# Degradation of aromatic compounds - Burkholderia mallei NCTC 10247
KEGG pathway bmn01220
Organism: Burkholderia mallei NCTC 10247 (Prokaryotes > Bacteria > Betaproteobacteria > Burkholderia)
Derived from the reference map by orthology, which does not show that the pathway is active here.
Class: Pathway map

[Benzoate degradation, benzoate => catechol / methylbenzoate => methylcatechol (module M00551, complete in this genome)]
1) Benzoate => (1R,6S)-1,6-Dihydroxycyclohexa-2,4-diene-1-carboxylate. Benzoate + NADH + H+ + Oxygen <=> (1R,6S)-1,6-Dihydroxycyclohexa-2,4-diene-1-carboxylate + NAD+ (R05621, EC 1.14.12.10). Catalysed by benzoate/toluate 1,2-dioxygenase subunit alpha: benA (BMA10247_A0215); benzoate/toluate 1,2-dioxygenase subunit beta: benB (BMA10247_A0214); benzoate/toluate 1,2-dioxygenase reductase component: benC (BMA10247_A0213).
2) (1R,6S)-1,6-Dihydroxycyclohexa-2,4-diene-1-carboxylate => Catechol. (1R,6S)-1,6-Dihydroxycyclohexa-2,4-diene-1-carboxylate + NAD+ <=> Catechol + NADH + CO2 + H+ (R00813, EC 1.3.1.25). Catalysed by dihydroxycyclohexadiene carboxylate dehydrogenase: benD (BMA10247_A0212).
3) New starting compound: Toluate => cis-1,2-Dihydroxy-4-methylcyclohexa-3,5-diene-1-carboxylate. Toluate + Oxygen + NADH + H+ <=> cis-1,2-Dihydroxy-4-methylcyclohexa-3,5-diene-1-carboxylate + NAD+ (R05290, EC 1.14.12.-). Catalysed by benzoate/toluate 1,2-dioxygenase subunit alpha: benA; benzoate/toluate 1,2-dioxygenase subunit beta: benB; benzoate/toluate 1,2-dioxygenase reductase component: benC.
4) cis-1,2-Dihydroxy-4-methylcyclohexa-3,5-diene-1-carboxylate => 4-Methylcatechol. cis-1,2-Dihydroxy-4-methylcyclohexa-3,5-diene-1-carboxylate + NAD+ <=> 4-Methylcatechol + CO2 + NADH + H+ (R05292, EC 1.3.1.67). Catalysed by dihydroxycyclohexadiene carboxylate dehydrogenase: benD.
5) New starting compound: o-Toluate => 1,2-Dihydroxy-6-methylcyclohexa-3,5-dienecarboxylate. o-Toluate + Oxygen + NADH + H+ <=> 1,2-Dihydroxy-6-methylcyclohexa-3,5-dienecarboxylate + NAD+ (R05428, EC 1.14.12.-). Catalysed by benzoate/toluate 1,2-dioxygenase subunit alpha: benA; benzoate/toluate 1,2-dioxygenase subunit beta: benB; benzoate/toluate 1,2-dioxygenase reductase component: benC.
6) 1,2-Dihydroxy-6-methylcyclohexa-3,5-dienecarboxylate => 2,3-Dihydroxytoluene. 1,2-Dihydroxy-6-methylcyclohexa-3,5-dienecarboxylate + NAD+ <=> 2,3-Dihydroxytoluene + NADH + CO2 + H+ (R05314, EC 1.3.1.68). Catalysed by dihydroxycyclohexadiene carboxylate dehydrogenase: benD.
7) New starting compound: m-Methylbenzoate => 1,6-Dihydroxy-5-methylcyclohexa-2,4-dienecarboxylate. m-Methylbenzoate + NADH + Oxygen + H+ <=> 1,6-Dihydroxy-5-methylcyclohexa-2,4-dienecarboxylate + NAD+ (R05665, EC 1.14.12.-). Catalysed by benzoate/toluate 1,2-dioxygenase subunit alpha: benA; benzoate/toluate 1,2-dioxygenase subunit beta: benB; benzoate/toluate 1,2-dioxygenase reductase component: benC.
8) 1,6-Dihydroxy-5-methylcyclohexa-2,4-dienecarboxylate => 2,3-Dihydroxytoluene. 1,6-Dihydroxy-5-methylcyclohexa-2,4-dienecarboxylate + NAD+ <=> 2,3-Dihydroxytoluene + CO2 + NADH + H+ (R05309, EC 1.3.1.-). Catalysed by dihydroxycyclohexadiene carboxylate dehydrogenase: benD.

[Homoprotocatechuate degradation, homoprotocatechuate => 2-oxohept-3-enedioate (module M00533, complete in this genome)]
1) 3,4-Dihydroxyphenylacetate => 2-Hydroxy-5-carboxymethylmuconate semialdehyde. 3,4-Dihydroxyphenylacetate + Oxygen <=> 2-Hydroxy-5-carboxymethylmuconate semialdehyde (R03303, EC 1.13.11.15). Catalysed by 3,4-dihydroxyphenylacetate 2,3-dioxygenase: hpaD (BMA10247_A1510).
2) 2-Hydroxy-5-carboxymethylmuconate semialdehyde => 5-Carboxymethyl-2-hydroxymuconate. 2-Hydroxy-5-carboxymethylmuconate semialdehyde + NAD+ + H2O <=> 5-Carboxymethyl-2-hydroxymuconate + NADH + H+ (R04418, EC 1.2.1.60). Catalysed by 5-carboxymethyl-2-hydroxymuconic-semialdehyde dehydrogenase: hpaE (BMA10247_A1511).
3) 5-Carboxymethyl-2-hydroxymuconate <=> 5-Carboxy-2-oxohept-3-enedioate (R04379, EC 5.3.3.10). Catalysed by 5-carboxymethyl-2-hydroxymuconate isomerase: hpaF (BMA10247_A1509).
4) 5-Carboxy-2-oxohept-3-enedioate => 2-Hydroxyhepta-2,4-dienedioate. 5-Carboxy-2-oxohept-3-enedioate <=> 2-Hydroxyhepta-2,4-dienedioate + CO2 (R04380, EC 4.1.1.68). Catalysed by 5-oxopent-3-ene-1,2,5-tricarboxylate decarboxylase / 2-hydroxyhepta-2,4-diene-1,7-dioate isomerase: BMA10247_A1512, BMA10247_A1513.
5) 2-Hydroxyhepta-2,4-dienedioate => 2-Oxohept-3-enedioate. 2-Oxohept-3-enedioate <=> 2-Hydroxyhepta-2,4-dienedioate (R04134, EC 5.3.3.-). Catalysed by 5-oxopent-3-ene-1,2,5-tricarboxylate decarboxylase / 2-hydroxyhepta-2,4-diene-1,7-dioate isomerase: BMA10247_A1512, BMA10247_A1513.

[Catechol ortho-cleavage, catechol => 3-oxoadipate (module M00568, complete in this genome)]
1) Catechol => cis,cis-Muconate. Catechol + Oxygen <=> cis,cis-Muconate (R00817, EC 1.13.11.1). Catalysed by catechol 1,2-dioxygenase: catA (BMA10247_A0230).
2) cis,cis-Muconate <=> (S)-5-Oxo-2,5-dihydrofuran-2-acetate (R06989, EC 5.5.1.1). Catalysed by muconate cycloisomerase: catB (BMA10247_A0231).
3) (S)-5-Oxo-2,5-dihydrofuran-2-acetate <=> 2-Oxo-2,3-dihydrofuran-5-acetate (R06990, EC 5.3.3.4). Catalysed by muconolactone D-isomerase: catC (BMA10247_A0229).
4) 2-Oxo-2,3-dihydrofuran-5-acetate => 3-Oxoadipate. 2-Oxo-2,3-dihydrofuran-5-acetate + H2O <=> 3-Oxoadipate (R02991, EC 3.1.1.24). Catalysed by 3-oxoadipate enol-lactonase: BMA10247_A0059.

[Further reactions]
* 2-Hydroxymuconate <=> gamma-Oxalocrotonate (R03966, EC 5.3.2.6). Catalysed by 4-oxalocrotonate tautomerase: BMA10247_A0324.
* 2-Hydroxy-5-methyl-cis,cis-muconate <=> 2-Oxo-5-methyl-cis-muconate (R05389, EC 5.3.2.6). Catalysed by 4-oxalocrotonate tautomerase: BMA10247_A0324.
* trans-Cinnamate => cis-3-(3-Carboxyethenyl)-3,5-cyclohexadiene-1,2-diol. trans-Cinnamate + Oxygen + NADH + H+ <=> cis-3-(3-Carboxyethenyl)-3,5-cyclohexadiene-1,2-diol + NAD+ (R06783, EC 1.14.12.19). Catalysed by 3-phenylpropionate/trans-cinnamate dioxygenase ferredoxin reductase component: BMA10247_A0982; 3-phenylpropionate/trans-cinnamate dioxygenase ferredoxin component: BMA10247_A0970.
* trans-3-Hydroxycinnamate => trans-2,3-Dihydroxycinnamate. trans-3-Hydroxycinnamate + Oxygen + NADH + H+ <=> trans-2,3-Dihydroxycinnamate + H2O + NAD+ (R06787, EC 1.14.13.127). Catalysed by 3-(3-hydroxy-phenyl)propionate hydroxylase: BMA10247_1924.
* p-Tolualdehyde => Toluate. p-Tolualdehyde + NADP+ + H2O <=> Toluate + NADPH + H+ (R05289, EC 1.2.1.28). Catalysed by benzaldehyde dehydrogenase (NAD): BMA10247_0094.
* 2-Methylbenzaldehyde => o-Toluate. 2-Methylbenzaldehyde + NADP+ + H2O <=> o-Toluate + NADPH + H+ (R05663, EC 1.2.1.28). Catalysed by benzaldehyde dehydrogenase (NAD): BMA10247_0094.
* 3-Methylbenzaldehyde => m-Methylbenzoate. 3-Methylbenzaldehyde + NADP+ + H2O <=> m-Methylbenzoate + NADPH + H+ (R05664, EC 1.2.1.28). Catalysed by benzaldehyde dehydrogenase (NAD): BMA10247_0094.
* Benzaldehyde => Benzoate. Benzaldehyde + NAD+ + H2O <=> Benzoate + NADH + H+ (R01419, EC 1.2.1.28). Catalysed by benzaldehyde dehydrogenase (NAD): BMA10247_0094.
* 4-Methylcatechol => 3-Methyl-cis,cis-hexadienedioate. 4-Methylcatechol + Oxygen <=> 3-Methyl-cis,cis-hexadienedioate (R05299, EC 1.13.11.1). Catalysed by catechol 1,2-dioxygenase: catA.
* 3-Methyl-cis,cis-hexadienedioate <=> 3-Methylmuconolactone (R09229, EC 5.5.1.1). Catalysed by muconate cycloisomerase: catB.
* Toluate => cis-1,2-Dihydroxy-4-methylcyclohexa-3,5-diene-1-carboxylate. Toluate + Oxygen + NADPH + H+ <=> cis-1,2-Dihydroxy-4-methylcyclohexa-3,5-diene-1-carboxylate + NADP+ (R05291, EC 1.14.12.-). Catalysed by benzoate/toluate 1,2-dioxygenase subunit alpha: benA; benzoate/toluate 1,2-dioxygenase subunit beta: benB; benzoate/toluate 1,2-dioxygenase reductase component: benC.
* cis-1,2-Dihydroxy-4-methylcyclohexa-3,5-diene-1-carboxylate => 4-Methylcatechol. cis-1,2-Dihydroxy-4-methylcyclohexa-3,5-diene-1-carboxylate + NADP+ <=> 4-Methylcatechol + CO2 + NADPH + H+ (R05293, EC 1.3.1.67). Catalysed by dihydroxycyclohexadiene carboxylate dehydrogenase: benD.
* 3,4-Dihydroxybenzoate => 3-Carboxy-cis,cis-muconate. 3,4-Dihydroxybenzoate + Oxygen <=> 3-Carboxy-cis,cis-muconate (R01631, EC 1.13.11.3). Catalysed by protocatechuate 3,4-dioxygenase, alpha subunit: pcaG (BMA10247_A1352); protocatechuate 3,4-dioxygenase, beta subunit: pcaH (BMA10247_A1351).
* 3-Carboxy-cis,cis-muconate => 2-Carboxy-2,5-dihydro-5-oxofuran-2-acetate. 2-Carboxy-2,5-dihydro-5-oxofuran-2-acetate <=> 3-Carboxy-cis,cis-muconate (R03307, EC 5.5.1.2). Catalysed by 3-carboxy-cis,cis-muconate cycloisomerase: pcaB (BMA10247_A0058).
* 2-Carboxy-2,5-dihydro-5-oxofuran-2-acetate => 2-Oxo-2,3-dihydrofuran-5-acetate. 2-Carboxy-2,5-dihydro-5-oxofuran-2-acetate <=> 2-Oxo-2,3-dihydrofuran-5-acetate + CO2 (R03470, EC 4.1.1.44). Catalysed by 4-carboxymuconolactone decarboxylase: BMA10247_1134, pcaC (BMA10247_A0060), pcaC-1 (BMA10247_A1029), pcaC-3 (BMA10247_A2386).
* 4-Hydroxybenzoate => 3,4-Dihydroxybenzoate. 4-Hydroxybenzoate + Oxygen + NADPH + H+ <=> 3,4-Dihydroxybenzoate + NADP+ + H2O (R01298, EC 1.14.13.2). Catalysed by p-hydroxybenzoate 3-monooxygenase: pobA (BMA10247_A0055).
* Benzoate => (1R,6S)-1,6-Dihydroxycyclohexa-2,4-diene-1-carboxylate. Benzoate + NADPH + H+ + Oxygen <=> (1R,6S)-1,6-Dihydroxycyclohexa-2,4-diene-1-carboxylate + NADP+ (R05622, EC 1.14.12.10). Catalysed by benzoate/toluate 1,2-dioxygenase subunit alpha: benA; benzoate/toluate 1,2-dioxygenase subunit beta: benB; benzoate/toluate 1,2-dioxygenase reductase component: benC.
* 3-Hydroxybenzaldehyde => 3-Hydroxybenzoate. 3-Hydroxybenzaldehyde + NAD+ + H2O <=> 3-Hydroxybenzoate + NADH + H+ (R07667, EC 1.2.1.28). Catalysed by benzaldehyde dehydrogenase (NAD): BMA10247_0094.
* Phenol => 4-Hydroxybenzoate. 4-Hydroxybenzoate <=> Phenol + CO2 (R01238, EC 4.1.1.61). Catalysed by flavin prenyltransferase: ubiX (BMA10247_A1946).
* epsilon-Caprolactone => 6-Hydroxyhexanoic acid. epsilon-Caprolactone + H2O <=> 6-Hydroxyhexanoic acid (R03751, EC 3.1.1.17). Catalysed by gluconolactonase: BMA10247_A0046.
* 3-(3-Hydroxyphenyl)propanoic acid => 3-(2,3-Dihydroxyphenyl)propanoate. 3-(3-Hydroxyphenyl)propanoic acid + Oxygen + NADH + H+ <=> 3-(2,3-Dihydroxyphenyl)propanoate + H2O + NAD+ (R06786, EC 1.14.13.127). Catalysed by 3-(3-hydroxy-phenyl)propionate hydroxylase: BMA10247_1924.
* Phenylpropanoate => cis-3-(Carboxy-ethyl)-3,5-cyclo-hexadiene-1,2-diol. Phenylpropanoate + Oxygen + NADH + H+ <=> cis-3-(Carboxy-ethyl)-3,5-cyclo-hexadiene-1,2-diol + NAD+ (R06782, EC 1.14.12.19). Catalysed by 3-phenylpropionate/trans-cinnamate dioxygenase ferredoxin reductase component: BMA10247_A0982; 3-phenylpropionate/trans-cinnamate dioxygenase ferredoxin component: BMA10247_A0970.
* 1-Hydroxymethylnaphthalene => 1-Naphthaldehyde. 1-Hydroxymethylnaphthalene + NAD+ <=> 1-Naphthaldehyde + NADH + H+ (R06917, EC 1.1.1.1). Catalysed by S-(hydroxymethyl)glutathione dehydrogenase / alcohol dehydrogenase: BMA10247_0070; alcohol dehydrogenase, propanol-preferring: BMA10247_A0157, BMA10247_A0189.
* (2-Naphthyl)methanol => 2-Naphthaldehyde. (2-Naphthyl)methanol + NAD+ <=> 2-Naphthaldehyde + NADH + H+ (R06927, EC 1.1.1.1). Catalysed by S-(hydroxymethyl)glutathione dehydrogenase / alcohol dehydrogenase: BMA10247_0070; alcohol dehydrogenase, propanol-preferring: BMA10247_A0157, BMA10247_A0189.
* 2-Fluorobenzoate => 6-Fluorocyclohexadiene-cis,cis-1,2-diol-1-carboxylate. 2-Fluorobenzoate + NADH + H+ + Oxygen <=> 6-Fluorocyclohexadiene-cis,cis-1,2-diol-1-carboxylate + NAD+ (R08101, EC 1.14.12.10). Catalysed by benzoate/toluate 1,2-dioxygenase subunit alpha: benA; benzoate/toluate 1,2-dioxygenase subunit beta: benB; benzoate/toluate 1,2-dioxygenase reductase component: benC.
* 3-Fluorobenzoate => 5-Fluorocyclohexadiene-cis,cis-1,2-diol-1-carboxylate. 3-Fluorobenzoate + NADH + H+ + Oxygen <=> 5-Fluorocyclohexadiene-cis,cis-1,2-diol-1-carboxylate + NAD+ (R08109, EC 1.14.12.10). Catalysed by benzoate/toluate 1,2-dioxygenase subunit alpha: benA; benzoate/toluate 1,2-dioxygenase subunit beta: benB; benzoate/toluate 1,2-dioxygenase reductase component: benC.
* 5-Fluorocyclohexadiene-cis,cis-1,2-diol-1-carboxylate => 4-Fluorocatechol. 5-Fluorocyclohexadiene-cis,cis-1,2-diol-1-carboxylate + NAD+ <=> 4-Fluorocatechol + NADH + CO2 + H+ (R08112, EC 1.3.1.25). Catalysed by dihydroxycyclohexadiene carboxylate dehydrogenase: benD.
* 4-Fluorobenzoate => 4-Fluorocyclohexadiene-cis,cis-1,2-diol-1-carboxylate. 4-Fluorobenzoate + NADH + H+ + Oxygen <=> 4-Fluorocyclohexadiene-cis,cis-1,2-diol-1-carboxylate + NAD+ (R08110, EC 1.14.12.10). Catalysed by benzoate/toluate 1,2-dioxygenase subunit alpha: benA; benzoate/toluate 1,2-dioxygenase subunit beta: benB; benzoate/toluate 1,2-dioxygenase reductase component: benC.
* 4-Fluorocyclohexadiene-cis,cis-1,2-diol-1-carboxylate => 4-Fluorocatechol. 4-Fluorocyclohexadiene-cis,cis-1,2-diol-1-carboxylate + NAD+ <=> 4-Fluorocatechol + NADH + CO2 + H+ (R08113, EC 1.3.1.25). Catalysed by dihydroxycyclohexadiene carboxylate dehydrogenase: benD.

[Modules complete in this genome]
* Homoprotocatechuate degradation, homoprotocatechuate => 2-oxohept-3-enedioate (M00533)
* Benzoate degradation, benzoate => catechol / methylbenzoate => methylcatechol (M00551)
* Catechol ortho-cleavage, catechol => 3-oxoadipate (M00568)
